Cardiolipin Biosynthesis CL(i-12:0/a-13:0/i-15:0/i-22:0) (SMP0049623, PW050531)

Organism: Homo sapiens
Category: Disease

Summary:
Cardiolipin (CL) is an important component of the inner mitochondrial membrane where it constitutes about 20% of the total lipid composition. It is essential for the optimal function of numerous enzymes that are involved in mitochondrial energy metabolism. (Wikipedia) Cardiolipin biosynthesis occurs mainly in the mitochondria, but there also exists an alternative synthesis route for CDP-diacylglycerol that takes place in the endoplasmic reticulum. This second route may supplement this pathway. All membrane-localized enzymes are coloured dark green in the image. First, dihydroxyacetone phosphate (or glycerone phosphate) from glycolysis is used by the cytosolic enzyme glycerol-3-phosphate dehydrogenase [NAD(+)] to synthesize sn-glycerol 3-phosphate. Second, the mitochondrial outer membrane enzyme glycerol-3-phosphate acyltransferase esterifies an acyl-group to the sn-1 position of sn-glycerol 3-phosphate to form 1-acyl-sn-glycerol 3-phosphate (lysophosphatidic acid or LPA). Third, the enzyme 1-acyl-sn-glycerol-3-phosphate acyltransferase converts LPA into phosphatidic acid (PA or 1,2-diacyl-sn-glycerol 3-phosphate) by esterifying an acyl-group to the sn-2 position of the glycerol backbone. PA is then transferred to the inner mitochondrial membrane to continue cardiolipin synthesis. Fourth, magnesium-dependent phosphatidate cytidylyltransferase catalyzes the conversion of PA into CDP-diacylglycerol. Fifth, CDP-diacylglycerol--glycerol-3-phosphate 3-phosphatidyltransferase synthesizes phosphatidylglycerophosphate (PGP). Sixth, phosphatidylglycerophosphatase and protein-tyrosine phosphatase dephosphorylates PGP to form phosphatidylglycerol (PG). Last, cardiolipin synthase catalyzes the synthesis of cardiolipin by transferring a phosphatidyl group from a second CDP-diacylglycerol to PG. It requires a divalent metal cation cofactor. Newly synthesized cardiolipins undergo remodeling, a process carried out by the enzyme tafazzin. A mutated tafazzin gene disrupts this post-synthetic remodeling and causes Barth syndrome (BTHS), an X-linked human disease (PMID: 16973164). BTHS patients seem to lack acyl specificity and consequently, many potential cardiolipin species can exist (PMID: 16226238).

Proteins:
Phosphatidate cytidylyltransferase 2 (CDS2, O95674); Cardiolipin synthase (CRLS1, Q9UJA2); CDP-diacylglycerol--glycerol-3-phosphate 3-phosphatidyltransferase, mitochondrial (PGS1, Q32NB8); Glycerol-3-phosphate acyltransferase 1, mitochondrial (GPAM, Q9HCL2); Glycerol-3-phosphate dehydrogenase [NAD(+)], cytoplasmic (GPD1, P21695); Phosphatidylglycerophosphatase and protein-tyrosine phosphatase 1 (PTPMT1, Q8WUK0); 1-acyl-sn-glycerol-3-phosphate acyltransferase epsilon (AGPAT5, Q9NUQ2)

Metabolites:
Anteisotridecanoyl-CoA; CDP-DG(i-12:0/a-13:0); CDP-DG(i-15:0/i-22:0); CL(i-12:0/a-13:0/i-15:0/i-22:0); Coenzyme A; Cytidine monophosphate; Cytidine triphosphate; Dihydroxyacetone phosphate; Glycerol 3-phosphate; Hydrogen Ion; Isododecanoyl-CoA; LPA(i-12:0/0:0); NAD; NADH; PA(i-12:0/a-13:0); PG(i-12:0/a-13:0); PGP(i-12:0/a-13:0); Phosphate; Pyrophosphate; Water

Reactions and transport:
1. NADH + Dihydroxyacetone phosphate + Hydrogen Ion => NAD + Glycerol 3-phosphate; enzyme: Glycerol-3-phosphate dehydrogenase [NAD(+)], cytoplasmic (GPD1)
2. Isododecanoyl-CoA + Glycerol 3-phosphate => Coenzyme A + LPA(i-12:0/0:0); enzyme: Glycerol-3-phosphate acyltransferase 1, mitochondrial (GPAM)
3. LPA(i-12:0/0:0) + Anteisotridecanoyl-CoA => Coenzyme A + PA(i-12:0/a-13:0); enzyme: 1-acyl-sn-glycerol-3-phosphate acyltransferase epsilon (AGPAT5)
4. Cytidine triphosphate + PA(i-12:0/a-13:0) => CDP-DG(i-12:0/a-13:0) + Pyrophosphate; enzyme: Phosphatidate cytidylyltransferase 2 (CDS2); EC 2.7.7.41
5. CDP-DG(i-12:0/a-13:0) + Glycerol 3-phosphate => Cytidine monophosphate + PGP(i-12:0/a-13:0); enzyme: CDP-diacylglycerol--glycerol-3-phosphate 3-phosphatidyltransferase, mitochondrial (PGS1); EC 2.7.8.5
6. Water + PGP(i-12:0/a-13:0) => PG(i-12:0/a-13:0) + Phosphate; enzyme: Phosphatidylglycerophosphatase and protein-tyrosine phosphatase 1 (PTPMT1)
7. CDP-DG(i-15:0/i-22:0) + PG(i-12:0/a-13:0) => Cytidine monophosphate + CL(i-12:0/a-13:0/i-15:0/i-22:0); enzyme: Cardiolipin synthase (CRLS1)

Linked pathways:
Glycolysis via Dihydroxyacetone phosphate

References:
PMID 16678169, PMID 21173190, PMID 22409430, PMID 18238778, PMID 16460752, PMID 24549054, PMID 7772607, PMID 14702039, PMID 17974005